Phenylpropanoid biosynthesis in Clostridium stercorarium subsp. stercorarium (strain ATCC 35414 / DSM 8532 / NCIMB 11754)
Subsystem of Path2Models BMID000000142700, a genome-scale metabolic model of Clostridium stercorarium subsp. stercorarium (strain ATCC 35414 / DSM 8532 / NCIMB 11754). It holds 1 reaction and 4 genes.
The model assigns no subsystems; reactions are grouped by the KEGG pathway of their KEGG reaction, so a group may be only a fragment of its pathway. Arrows are two-way because the pipeline did not curate directions.

1. beta-D-Glucosyl-2-coumarinate glucohydrolase (MNXR942_i), EC 3.2.1.21
   H2O + cis-beta-D-glucosyl-2-hydroxycinnamate <=> cis-2-coumarate + D-glucopyranose  (intracellular)
   Genes: Clst_0237 or Clst_0295 or Clst_0308 or Clst_1168

Genes: Clst_0237, Clst_0295, Clst_0308, Clst_1168